# Biosynthesis of secondary metabolites - Salmonella enterica subsp. enterica serovar Typhimurium 14028S (part 1 of 3)
KEGG pathway seo01110
Organism: Salmonella enterica subsp. enterica serovar Typhimurium 14028S (Prokaryotes > Bacteria > Enterobacteria > Salmonella)
Projected from a reference pathway through KEGG orthologs, so not all of it need apply to this organism.
Class: Pathway map

Heme biosynthesis, plants and bacteria, glutamate => heme (module M00121, complete in this genome):
Step 1: L-Glutamate <=> L-Glutamyl-tRNA(Glu). tRNA(Glu) + L-Glutamate + ATP <=> L-Glutamyl-tRNA(Glu) + Diphosphate + AMP (R05578, EC 6.1.1.17). Catalysed by glutamyl-tRNA synthetase: gltX (STM14_2969).
Step 2: L-Glutamyl-tRNA(Glu) <=> (S)-4-Amino-5-oxopentanoate. L-Glutamyl-tRNA(Glu) + NADPH + H+ <=> (S)-4-Amino-5-oxopentanoate + tRNA(Glu) + NADP+ (R04109, EC 1.2.1.70). Catalysed by glutamyl-tRNA reductase: hemA (STM14_2147).
Step 3: (S)-4-Amino-5-oxopentanoate <=> 5-Aminolevulinate. 5-Aminolevulinate <=> (S)-4-Amino-5-oxopentanoate (R02272, EC 5.4.3.8). Catalysed by glutamate-1-semialdehyde 2,1-aminomutase: hemL (STM14_0241).
Step 4: 5-Aminolevulinate <=> Porphobilinogen. 2 5-Aminolevulinate <=> Porphobilinogen + 2 H2O (R00036, EC 4.2.1.24). Catalysed by porphobilinogen synthase: hemB (STM14_0435).
Step 5: Porphobilinogen <=> Hydroxymethylbilane. 4 Porphobilinogen + H2O <=> Hydroxymethylbilane + 4 Ammonia (R00084, EC 2.5.1.61). Catalysed by hydroxymethylbilane synthase: hemC (STM14_4737).
Step 6: Hydroxymethylbilane <=> Uroporphyrinogen III. Hydroxymethylbilane <=> Uroporphyrinogen III + H2O (R03165, EC 4.2.1.75). Catalysed by uroporphyrinogen-III synthase: hemD (STM14_4736).
Step 7: Uroporphyrinogen III <=> Coproporphyrinogen III. Uroporphyrinogen III <=> Coproporphyrinogen III + 4 CO2 (R03197, EC 4.1.1.37). Catalysed by uroporphyrinogen decarboxylase: hemE (STM14_5008).
Step 8: Coproporphyrinogen III <=> Protoporphyrinogen IX. Coproporphyrinogen III + Oxygen <=> Protoporphyrinogen IX + 2 CO2 + 2 H2O (R03220, EC 1.3.3.3). Catalysed by coproporphyrinogen III oxidase: hemF (STM14_3009). Alternatively: Coproporphyrinogen III + 2 S-Adenosyl-L-methionine <=> Protoporphyrinogen IX + 2 CO2 + 2 L-Methionine + 2 5'-Deoxyadenosine (R06895, EC 1.3.98.3). Catalysed by oxygen-independent coproporphyrinogen III oxidase: hemN (STM14_4815), STM14_4825.
Step 9: Protoporphyrinogen IX <=> Protoporphyrin. Protoporphyrinogen IX + 3 Quinone <=> Protoporphyrin + 3 Hydroquinone (R09489, EC 1.3.5.3). Catalysed by menaquinone-dependent protoporphyrinogen oxidase: hemG (STM14_4793).
Step 10: Protoporphyrin <=> Heme. Protoporphyrin + Fe2+ <=> Heme + 2 H+ (R00310, EC 4.98.1.1). Catalysed by protoporphyrin/coproporphyrin ferrochelatase: hemH (STM14_0576).

Valine/isoleucine biosynthesis, pyruvate => valine / 2-oxobutanoate => isoleucine (module M00019, complete in this genome):
Step 1: Pyruvate <=> (S)-2-Acetolactate. (S)-2-Acetolactate + CO2 <=> 2 Pyruvate (R00226, EC 2.2.1.6). Catalysed by acetolactate synthase I/II/III large subunit: ilvI (STM14_0139), ilvB (STM14_4577), ilvG (STM14_4698); acetolactate synthase I/III small subunit: ilvH (STM14_0140), ilvN (STM14_4576); acetolactate synthase II small subunit: ilvM (STM14_4699).
Step 2: (S)-2-Acetolactate <=> 3-Hydroxy-3-methyl-2-oxobutanoic acid (R05071, EC 1.1.1.86). Catalysed by ketol-acid reductoisomerase: ilvC (STM14_4706).
Step 3: 3-Hydroxy-3-methyl-2-oxobutanoic acid <=> (R)-2,3-Dihydroxy-3-methylbutanoate. (R)-2,3-Dihydroxy-3-methylbutanoate + NADP+ <=> 3-Hydroxy-3-methyl-2-oxobutanoic acid + NADPH + H+ (R04440, EC 1.1.1.86). Catalysed by ketol-acid reductoisomerase: ilvC.
Alternative to steps 2-3: (S)-2-Acetolactate => (R)-2,3-Dihydroxy-3-methylbutanoate. (R)-2,3-Dihydroxy-3-methylbutanoate + NADP+ <=> (S)-2-Acetolactate + NADPH + H+ (R04439, EC 1.1.1.86). Catalysed by ketol-acid reductoisomerase: ilvC.
Step 4: (R)-2,3-Dihydroxy-3-methylbutanoate <=> 3-Methyl-2-oxobutanoic acid. (R)-2,3-Dihydroxy-3-methylbutanoate <=> 3-Methyl-2-oxobutanoic acid + H2O (R04441, EC 4.2.1.9). Catalysed by dihydroxy-acid dehydratase: STM14_4251, ilvD (STM14_4701).
Step 5: 3-Methyl-2-oxobutanoic acid <=> L-Valine. L-Valine + 2-Oxoglutarate <=> 3-Methyl-2-oxobutanoic acid + L-Glutamate (R01214, EC 2.6.1.42). Catalysed by branched-chain amino acid aminotransferase: ilvE (STM14_4700).
Step 6: New starting compound: 2-Oxobutanoate <=> (S)-2-Aceto-2-hydroxybutanoate. Pyruvate + 2-Oxobutanoate <=> (S)-2-Aceto-2-hydroxybutanoate + CO2 (R08648, EC 2.2.1.6). Catalysed by acetolactate synthase I/II/III large subunit: ilvI, ilvB, ilvG; acetolactate synthase I/III small subunit: ilvH, ilvN; acetolactate synthase II small subunit: ilvM.
Step 7: (S)-2-Aceto-2-hydroxybutanoate <=> (R)-3-Hydroxy-3-methyl-2-oxopentanoate (R05069, EC 1.1.1.86). Catalysed by ketol-acid reductoisomerase: ilvC.
Step 8: (R)-3-Hydroxy-3-methyl-2-oxopentanoate <=> (R)-2,3-Dihydroxy-3-methylpentanoate. (R)-2,3-Dihydroxy-3-methylpentanoate + NADP+ <=> (R)-3-Hydroxy-3-methyl-2-oxopentanoate + NADPH + H+ (R05068, EC 1.1.1.86). Catalysed by ketol-acid reductoisomerase: ilvC.
Step 9: (R)-2,3-Dihydroxy-3-methylpentanoate <=> (S)-3-Methyl-2-oxopentanoic acid. (R)-2,3-Dihydroxy-3-methylpentanoate <=> (S)-3-Methyl-2-oxopentanoic acid + H2O (R05070, EC 4.2.1.9). Catalysed by dihydroxy-acid dehydratase: STM14_4251, ilvD.
Step 10: (S)-3-Methyl-2-oxopentanoic acid <=> L-Isoleucine. L-Isoleucine + 2-Oxoglutarate <=> (S)-3-Methyl-2-oxopentanoic acid + L-Glutamate (R02199, EC 2.6.1.42). Catalysed by branched-chain amino acid aminotransferase: ilvE.

Histidine biosynthesis, PRPP => histidine (module M00026, complete in this genome):
Step 1: 5-Phospho-alpha-D-ribose 1-diphosphate <=> 1-(5-Phospho-D-ribosyl)-ATP. 1-(5-Phospho-D-ribosyl)-ATP + Diphosphate <=> ATP + 5-Phospho-alpha-D-ribose 1-diphosphate (R01071, EC 2.4.2.17). Catalysed by ATP phosphoribosyltransferase: hisG (STM14_2565).
Step 2: 1-(5-Phospho-D-ribosyl)-ATP <=> Phosphoribosyl-AMP. 1-(5-Phospho-D-ribosyl)-ATP + H2O <=> Phosphoribosyl-AMP + Diphosphate (R04035, EC 3.6.1.31). Catalysed by phosphoribosyl-AMP cyclohydrolase / phosphoribosyl-ATP pyrophosphohydrolase: hisI (STM14_2572).
Step 3: Phosphoribosyl-AMP <=> 5-(5-Phospho-D-ribosylaminoformimino)-1-(5-phosphoribosyl)-imidazole-4-carboxamide. Phosphoribosyl-AMP + H2O <=> 5-(5-Phospho-D-ribosylaminoformimino)-1-(5-phosphoribosyl)-imidazole-4-carboxamide (R04037, EC 3.5.4.19). Catalysed by phosphoribosyl-AMP cyclohydrolase / phosphoribosyl-ATP pyrophosphohydrolase: hisI.
Step 4: 5-(5-Phospho-D-ribosylaminoformimino)-1-(5-phosphoribosyl)-imidazole-4-carboxamide <=> N-(5'-Phospho-D-1'-ribulosylformimino)-5-amino-1-(5''-phospho-D-ribosyl)-4-imidazolecarboxamide (R04640, EC 5.3.1.16). Catalysed by phosphoribosylformimino-5-aminoimidazole carboxamide ribotide isomerase: hisA (STM14_2570).
Step 5: N-(5'-Phospho-D-1'-ribulosylformimino)-5-amino-1-(5''-phospho-D-ribosyl)-4-imidazolecarboxamide <=> D-erythro-1-(Imidazol-4-yl)glycerol 3-phosphate. N-(5'-Phospho-D-1'-ribulosylformimino)-5-amino-1-(5''-phospho-D-ribosyl)-4-imidazolecarboxamide + L-Glutamine <=> D-erythro-1-(Imidazol-4-yl)glycerol 3-phosphate + 1-(5'-Phosphoribosyl)-5-amino-4-imidazolecarboxamide + L-Glutamate (R04558, EC 4.3.2.10). Catalysed by imidazole glycerol-phosphate synthase subunit HisF: hisF (STM14_2571); imidazole glycerol-phosphate synthase subunit HisH: hisH (STM14_2569).
Step 6: D-erythro-1-(Imidazol-4-yl)glycerol 3-phosphate <=> 3-(Imidazol-4-yl)-2-oxopropyl phosphate. D-erythro-1-(Imidazol-4-yl)glycerol 3-phosphate <=> 3-(Imidazol-4-yl)-2-oxopropyl phosphate + H2O (R03457, EC 4.2.1.19). Catalysed by imidazoleglycerol-phosphate dehydratase / histidinol-phosphatase: hisB (STM14_2568).
Step 7: 3-(Imidazol-4-yl)-2-oxopropyl phosphate <=> L-Histidinol phosphate. L-Histidinol phosphate + 2-Oxoglutarate <=> 3-(Imidazol-4-yl)-2-oxopropyl phosphate + L-Glutamate (R03243, EC 2.6.1.9). Catalysed by histidinol-phosphate aminotransferase: hisC (STM14_2567).
Step 8: L-Histidinol phosphate <=> L-Histidinol. L-Histidinol phosphate + H2O <=> L-Histidinol + Orthophosphate (R03013, EC 3.1.3.15). Catalysed by imidazoleglycerol-phosphate dehydratase / histidinol-phosphatase: hisB.
Step 9: L-Histidinol <=> L-Histidinal. L-Histidinol + NAD+ <=> L-Histidinal + NADH + H+ (R03012, EC 1.1.1.23). Catalysed by histidinol dehydrogenase: hisD (STM14_2566).
Step 10: L-Histidinal <=> L-Histidine. L-Histidinal + H2O + NAD+ <=> L-Histidine + NADH + H+ (R01163, EC 1.1.1.23). Catalysed by histidinol dehydrogenase: hisD.

Riboflavin biosynthesis, plants and bacteria, GTP => riboflavin/FMN/FAD (module M00125, complete in this genome):
Step 1: GTP <=> 2,5-Diamino-6-(5-phospho-D-ribosylamino)pyrimidin-4(3H)-one. GTP + 4 H2O <=> Formate + 2,5-Diamino-6-(5-phospho-D-ribosylamino)pyrimidin-4(3H)-one + 2 Orthophosphate (R00425, EC 3.5.4.25). Catalysed by GTP cyclohydrolase II: ribA (STM14_2069).
Step 2: 2,5-Diamino-6-(5-phospho-D-ribosylamino)pyrimidin-4(3H)-one <=> 5-Amino-6-(5'-phosphoribosylamino)uracil. 2,5-Diamino-6-(5-phospho-D-ribosylamino)pyrimidin-4(3H)-one + H2O <=> 5-Amino-6-(5'-phosphoribosylamino)uracil + Ammonia (R03459, EC 3.5.4.26). Catalysed by diaminohydroxyphosphoribosylaminopyrimidine deaminase / 5-amino-6-(5-phosphoribosylamino)uracil reductase: ribD (STM14_0493).
Step 3: 5-Amino-6-(5'-phosphoribosylamino)uracil <=> 5-Amino-6-(5'-phospho-D-ribitylamino)uracil. 5-Amino-6-(5'-phospho-D-ribitylamino)uracil + NADP+ <=> 5-Amino-6-(5'-phosphoribosylamino)uracil + NADPH + H+ (R03458, EC 1.1.1.193). Catalysed by diaminohydroxyphosphoribosylaminopyrimidine deaminase / 5-amino-6-(5-phosphoribosylamino)uracil reductase: ribD.
Step 4: 5-Amino-6-(5'-phospho-D-ribitylamino)uracil <=> 5-Amino-6-(1-D-ribitylamino)uracil. 5-Amino-6-(5'-phospho-D-ribitylamino)uracil + H2O <=> 5-Amino-6-(1-D-ribitylamino)uracil + Orthophosphate (R07280, EC 3.1.3.104). Catalysed by FMN hydrolase / 5-amino-6-(5-phospho-D-ribitylamino)uracil phosphatase: STM14_1017; FMN hydrolase / 5-amino-6-(5-phospho-D-ribitylamino)uracil phosphatase: yigB (STM14_4751).
Step 5: New starting compound: D-Ribulose 5-phosphate <=> L-3,4-Dihydroxybutan-2-one 4-phosphate. D-Ribulose 5-phosphate <=> L-3,4-Dihydroxybutan-2-one 4-phosphate + Formate (R07281, EC 4.1.99.12). Catalysed by 3,4-dihydroxy 2-butanone 4-phosphate synthase: ribB (STM14_3869).
Step 6: 5-Amino-6-(1-D-ribitylamino)uracil + L-3,4-Dihydroxybutan-2-one 4-phosphate <=> 6,7-Dimethyl-8-(D-ribityl)lumazine. 5-Amino-6-(1-D-ribitylamino)uracil + L-3,4-Dihydroxybutan-2-one 4-phosphate <=> 6,7-Dimethyl-8-(D-ribityl)lumazine + 2 H2O + Orthophosphate (R04457, EC 2.5.1.78). Catalysed by 6,7-dimethyl-8-ribityllumazine synthase: ribH (STM14_0494).
Step 7: 6,7-Dimethyl-8-(D-ribityl)lumazine <=> Riboflavin. 2 6,7-Dimethyl-8-(D-ribityl)lumazine <=> Riboflavin + 5-Amino-6-(1-D-ribitylamino)uracil (R00066, EC 2.5.1.9). Catalysed by riboflavin synthase: ribE (STM14_1723).
Step 8: Riboflavin <=> FMN. ATP + Riboflavin <=> ADP + FMN (R00549, EC 2.7.1.26). Catalysed by riboflavin kinase / FMN adenylyltransferase: ribF (STM14_0054).
Step 9: FMN <=> FAD. ATP + FMN <=> Diphosphate + FAD (R00161, EC 2.7.7.2). Catalysed by riboflavin kinase / FMN adenylyltransferase: ribF.

Menaquinone biosynthesis, chorismate (+ polyprenyl-PP) => menaquinol (module M00116, complete in this genome):
Step 1: Chorismate <=> Isochorismate (R01717, EC 5.4.4.2). Catalysed by isochorismate synthase: entC (STM14_0693); menaquinone-specific isochorismate synthase: menF (STM14_2848).
Step 2: Isochorismate <=> 2-Succinyl-5-enolpyruvyl-6-hydroxy-3-cyclohexene-1-carboxylate. Isochorismate + 2-Oxoglutarate <=> 2-Succinyl-5-enolpyruvyl-6-hydroxy-3-cyclohexene-1-carboxylate + CO2 (R08165, EC 2.2.1.9). Catalysed by 2-succinyl-5-enolpyruvyl-6-hydroxy-3-cyclohexene-1-carboxylate synthase: menD (STM14_2847).
Step 3: 2-Succinyl-5-enolpyruvyl-6-hydroxy-3-cyclohexene-1-carboxylate <=> (1R,6R)-6-Hydroxy-2-succinylcyclohexa-2,4-diene-1-carboxylate. 2-Succinyl-5-enolpyruvyl-6-hydroxy-3-cyclohexene-1-carboxylate <=> (1R,6R)-6-Hydroxy-2-succinylcyclohexa-2,4-diene-1-carboxylate + Pyruvate (R08166, EC 4.2.99.20). Catalysed by 2-succinyl-6-hydroxy-2,4-cyclohexadiene-1-carboxylate synthase: yfbB (STM14_2846).
Step 4: (1R,6R)-6-Hydroxy-2-succinylcyclohexa-2,4-diene-1-carboxylate <=> 2-Succinylbenzoate. 2-Succinylbenzoate + H2O <=> (1R,6R)-6-Hydroxy-2-succinylcyclohexa-2,4-diene-1-carboxylate (R04031, EC 4.2.1.113). Catalysed by o-succinylbenzoate synthase: menC (STM14_2844).
Step 5: 2-Succinylbenzoate <=> 2-Succinylbenzoyl-CoA. ATP + 2-Succinylbenzoate + CoA <=> AMP + Diphosphate + 2-Succinylbenzoyl-CoA (R04030, EC 6.2.1.26). Catalysed by o-succinylbenzoate---CoA ligase: menE (STM14_2843).
Step 6: 2-Succinylbenzoyl-CoA <=> 1,4-Dihydroxy-2-naphthoyl-CoA. 2-Succinylbenzoyl-CoA <=> 1,4-Dihydroxy-2-naphthoyl-CoA + H2O (R07263, EC 4.1.3.36). Catalysed by naphthoate synthase: menB (STM14_2845).
Step 7: 1,4-Dihydroxy-2-naphthoyl-CoA <=> 1,4-Dihydroxy-2-naphthoate. 1,4-Dihydroxy-2-naphthoyl-CoA + H2O <=> 1,4-Dihydroxy-2-naphthoate + CoA (R07262, EC 3.1.2.28). Catalysed by 1,4-dihydroxy-2-naphthoyl-CoA hydrolase: STM14_1660.
Step 8: 1,4-Dihydroxy-2-naphthoate + all-trans-Polyprenyl diphosphate <=> Demethylmenaquinol. all-trans-Polyprenyl diphosphate + 1,4-Dihydroxy-2-naphthoate <=> Demethylmenaquinol + Diphosphate + CO2 (R10757, EC 2.5.1.74). Catalysed by 1,4-dihydroxy-2-naphthoate polyprenyltransferase: menA (STM14_4918).
Step 9: Demethylmenaquinol <=> Menaquinol. Demethylmenaquinol + S-Adenosyl-L-methionine <=> Menaquinol + S-Adenosyl-L-homocysteine (R09736, EC 2.1.1.163). Catalysed by demethylmenaquinone methyltransferase / 2-methoxy-6-polyprenyl-1,4-benzoquinol methylase: ubiE (STM14_4776).

Ubiquinone biosynthesis, prokaryotes, chorismate (+ polyprenyl-PP) => ubiquinol (module M00117, complete in this genome):
Step 1: Chorismate <=> 4-Hydroxybenzoate. 4-Hydroxybenzoate + Pyruvate <=> Chorismate (R01302, EC 4.1.3.40). Catalysed by chorismate lyase: ubiC (STM14_5090).
Step 2: 4-Hydroxybenzoate + all-trans-Polyprenyl diphosphate <=> 4-Hydroxy-3-polyprenylbenzoate. all-trans-Polyprenyl diphosphate + 4-Hydroxybenzoate <=> 4-Hydroxy-3-polyprenylbenzoate + Diphosphate (R05000, EC 2.5.1.39). Catalysed by 4-hydroxybenzoate polyprenyltransferase: ubiA (STM14_5091).
Step 3: 4-Hydroxy-3-polyprenylbenzoate <=> 2-Polyprenylphenol. 2-Polyprenylphenol + CO2 <=> 4-Hydroxy-3-polyprenylbenzoate (R04985, EC 4.1.1.98). Catalysed by 4-hydroxy-3-polyprenylbenzoate decarboxylase: yigC (STM14_4785); flavin prenyltransferase: ubiX (STM14_2903), STM14_3523.
Step 4: 2-Polyprenylphenol <=> 2-Polyprenyl-6-hydroxyphenol. 2-Polyprenylphenol + NADPH + H+ + Oxygen <=> 2-Polyprenyl-6-hydroxyphenol + NADP+ + H2O (R08768, EC 1.14.13.240). Catalysed by 2-polyprenylphenol 6-hydroxylase: visC (STM14_3692).
Step 5: 2-Polyprenyl-6-hydroxyphenol <=> 2-Polyprenyl-6-methoxyphenol. 2-Polyprenyl-6-hydroxyphenol + S-Adenosyl-L-methionine <=> 2-Polyprenyl-6-methoxyphenol + S-Adenosyl-L-homocysteine (R08769, EC 2.1.1.222). Catalysed by 2-polyprenyl-6-hydroxyphenyl methylase / 3-demethylubiquinone-9 3-methyltransferase: ubiG (STM14_2810).
Step 6: 2-Polyprenyl-6-methoxyphenol <=> 2-Methoxy-6-all-trans-polyprenyl-1,4-benzoquinol. 2-Polyprenyl-6-methoxyphenol + Oxygen <=> 2-Methoxy-6-all-trans-polyprenyl-1,4-benzoquinol + H2O (R12658, EC 1.14.13.-). Catalysed by 2-octaprenyl-6-methoxyphenol hydroxylase: ubiH (STM14_3694).
Step 7: 2-Methoxy-6-all-trans-polyprenyl-1,4-benzoquinol <=> 5-Methoxy-2-methyl-3-(all-trans-polyprenyl)benzene-1,4-diol. S-Adenosyl-L-methionine + 2-Methoxy-6-all-trans-polyprenyl-1,4-benzoquinol <=> S-Adenosyl-L-homocysteine + 5-Methoxy-2-methyl-3-(all-trans-polyprenyl)benzene-1,4-diol (R09737, EC 2.1.1.201). Catalysed by demethylmenaquinone methyltransferase / 2-methoxy-6-polyprenyl-1,4-benzoquinol methylase: ubiE.
Step 8: 5-Methoxy-2-methyl-3-(all-trans-polyprenyl)benzene-1,4-diol <=> 3-Demethylubiquinol. 5-Methoxy-2-methyl-3-(all-trans-polyprenyl)benzene-1,4-diol + Reduced acceptor + Oxygen <=> 3-Demethylubiquinol + Acceptor + H2O (R12067, EC 1.14.99.60). Catalysed by 3-demethoxyubiquinol 3-hydroxylase: ubiF (STM14_0782).
Step 9: 3-Demethylubiquinol <=> Ubiquinol. S-Adenosyl-L-methionine + 3-Demethylubiquinol <=> S-Adenosyl-L-homocysteine + Ubiquinol (R12657, EC 2.1.1.64). Catalysed by 2-polyprenyl-6-hydroxyphenyl methylase / 3-demethylubiquinone-9 3-methyltransferase: ubiG.

C5 isoprenoid biosynthesis, non-mevalonate pathway (module M00096, complete in this genome):
Step 1: D-Glyceraldehyde 3-phosphate + Pyruvate <=> 1-Deoxy-D-xylulose 5-phosphate. Pyruvate + D-Glyceraldehyde 3-phosphate <=> 1-Deoxy-D-xylulose 5-phosphate + CO2 (R05636, EC 2.2.1.7). Catalysed by 1-deoxy-D-xylulose-5-phosphate synthase: dxs (STM14_0500).
Step 2: 1-Deoxy-D-xylulose 5-phosphate <=> 2-C-Methyl-D-erythritol 4-phosphate. 2-C-Methyl-D-erythritol 4-phosphate + NADP+ <=> 1-Deoxy-D-xylulose 5-phosphate + NADPH + H+ (R05688, EC 1.1.1.267). Catalysed by 1-deoxy-D-xylulose-5-phosphate reductoisomerase: dxr (STM14_0261).
Step 3: 2-C-Methyl-D-erythritol 4-phosphate <=> 4-(Cytidine 5'-diphospho)-2-C-methyl-D-erythritol. 2-C-Methyl-D-erythritol 4-phosphate + CTP <=> 4-(Cytidine 5'-diphospho)-2-C-methyl-D-erythritol + Diphosphate (R05633, EC 2.7.7.60). Catalysed by 2-C-methyl-D-erythritol 4-phosphate cytidylyltransferase: ispD (STM14_3533).
Step 4: 4-(Cytidine 5'-diphospho)-2-C-methyl-D-erythritol <=> 2-Phospho-4-(cytidine 5'-diphospho)-2-C-methyl-D-erythritol. 4-(Cytidine 5'-diphospho)-2-C-methyl-D-erythritol + ATP <=> 2-Phospho-4-(cytidine 5'-diphospho)-2-C-methyl-D-erythritol + ADP (R05634, EC 2.7.1.148). Catalysed by 4-diphosphocytidyl-2-C-methyl-D-erythritol kinase: ipk (STM14_2150).
Step 5: 2-Phospho-4-(cytidine 5'-diphospho)-2-C-methyl-D-erythritol <=> 2-C-Methyl-D-erythritol 2,4-cyclodiphosphate. 2-Phospho-4-(cytidine 5'-diphospho)-2-C-methyl-D-erythritol <=> 2-C-Methyl-D-erythritol 2,4-cyclodiphosphate + CMP (R05637, EC 4.6.1.12). Catalysed by 2-C-methyl-D-erythritol 2,4-cyclodiphosphate synthase: ispF (STM14_3532).
Step 6: 2-C-Methyl-D-erythritol 2,4-cyclodiphosphate <=> 1-Hydroxy-2-methyl-2-butenyl 4-diphosphate. 2-C-Methyl-D-erythritol 2,4-cyclodiphosphate + 2 Reduced ferredoxin <=> 1-Hydroxy-2-methyl-2-butenyl 4-diphosphate + H2O + 2 Oxidized ferredoxin (R08689, EC 1.17.7.1). Catalysed by (E)-4-hydroxy-3-methylbut-2-enyl-diphosphate synthase: ispG (STM14_3094). Alternatively: 1-Hydroxy-2-methyl-2-butenyl 4-diphosphate + H2O + Oxidized flavodoxin <=> 2-C-Methyl-D-erythritol 2,4-cyclodiphosphate + Reduced flavodoxin (R10859, EC 1.17.7.3). Catalysed by (E)-4-hydroxy-3-methylbut-2-enyl-diphosphate synthase: ispG.
Step 7: 1-Hydroxy-2-methyl-2-butenyl 4-diphosphate <=> Isopentenyl diphosphate. 1-Hydroxy-2-methyl-2-butenyl 4-diphosphate + 2 Reduced ferredoxin + 2 H+ <=> Isopentenyl diphosphate + 2 Oxidized ferredoxin + H2O (R05884, EC 1.17.7.4). Catalysed by 4-hydroxy-3-methylbut-2-en-1-yl diphosphate reductase: ispH (STM14_0059).
Step 8: Isopentenyl diphosphate <=> Dimethylallyl diphosphate (R01123, EC 5.3.3.2). Catalysed by isopentenyl-diphosphate Delta-isomerase: idi (STM14_3671).

Siroheme biosynthesis, glutamyl-tRNA => siroheme (module M00846, complete in this genome):
Step 1: L-Glutamyl-tRNA(Glu) <=> (S)-4-Amino-5-oxopentanoate. Reaction R04109 (hemA), as in step 2 of module M00121.
Step 2: (S)-4-Amino-5-oxopentanoate <=> 5-Aminolevulinate. Reaction R02272 (hemL), as in step 3 of module M00121.
Step 3: 5-Aminolevulinate <=> Porphobilinogen. Reaction R00036 (hemB), as in step 4 of module M00121.
Step 4: Porphobilinogen <=> Hydroxymethylbilane. Reaction R00084 (hemC), as in step 5 of module M00121.
Step 5: Hydroxymethylbilane <=> Uroporphyrinogen III. Reaction R03165 (hemD), as in step 6 of module M00121.
Step 6: Uroporphyrinogen III <=> Precorrin 2. 2 S-Adenosyl-L-methionine + Uroporphyrinogen III <=> 2 S-Adenosyl-L-homocysteine + Precorrin 2 (R03194, EC 2.1.1.107). Catalysed by uroporphyrin-III C-methyltransferase / precorrin-2 dehydrogenase / sirohydrochlorin ferrochelatase: cysG (STM14_4187); uroporphyrin-III C-methyltransferase: hemX (STM14_4735).
Step 7: Precorrin 2 <=> Sirohydrochlorin. Precorrin 2 + NAD+ <=> Sirohydrochlorin + NADH + H+ (R03947, EC 1.3.1.76). Catalysed by uroporphyrin-III C-methyltransferase / precorrin-2 dehydrogenase / sirohydrochlorin ferrochelatase: cysG.
Step 8: Sirohydrochlorin <=> Siroheme. Siroheme + 2 H+ <=> Fe2+ + Sirohydrochlorin (R02864, EC 4.99.1.4). Catalysed by uroporphyrin-III C-methyltransferase / precorrin-2 dehydrogenase / sirohydrochlorin ferrochelatase: cysG.

Ubiquinone biosynthesis, O2-independent, prokaryotes, chorismate (+ polyprenyl-PP) => ubiquinol (module M00989, complete in this genome):
Step 1: Chorismate <=> 4-Hydroxybenzoate. Reaction R01302 (ubiC), as in step 1 of module M00117.
Step 2: 4-Hydroxybenzoate + all-trans-Polyprenyl diphosphate <=> 4-Hydroxy-3-polyprenylbenzoate. Reaction R05000 (ubiA), as in step 2 of module M00117.
Step 3: 4-Hydroxy-3-polyprenylbenzoate <=> 2-Polyprenylphenol. Reaction R04985 (yigC, ubiX, STM14_3523), as in step 3 of module M00117.
Step 4: 2-Polyprenylphenol <=> 2-Polyprenyl-6-hydroxyphenol. 2-Polyprenylphenol + Prephenate + Acceptor <=> 2-Polyprenyl-6-hydroxyphenol + Phenylpyruvate + CO2 + Reduced acceptor (R13439, EC 1.97.1.15). Catalysed by 2-(all-trans-polyprenyl)phenol 6-hydroxylase (prephenate) UbiU: yhbU (STM14_3956); 2-(all-trans-polyprenyl)phenol 6-hydroxylase (prephenate) UbiV: yhbV (STM14_3957).
Step 5: 2-Polyprenyl-6-hydroxyphenol <=> 2-Polyprenyl-6-methoxyphenol. Reaction R08769 (ubiG), as in step 5 of module M00117.
Step 6: 2-Polyprenyl-6-methoxyphenol <=> 2-Methoxy-6-all-trans-polyprenyl-1,4-benzoquinol. 2-Polyprenyl-6-methoxyphenol + Prephenate + Acceptor <=> 2-Methoxy-6-all-trans-polyprenyl-1,4-benzoquinol + Phenylpyruvate + CO2 + Reduced acceptor (R13440, EC 1.97.1.15). Catalysed by 2-(all-trans-polyprenyl)phenol 6-hydroxylase (prephenate) UbiU: yhbU; 2-(all-trans-polyprenyl)phenol 6-hydroxylase (prephenate) UbiV: yhbV.
Step 7: 2-Methoxy-6-all-trans-polyprenyl-1,4-benzoquinol <=> 5-Methoxy-2-methyl-3-(all-trans-polyprenyl)benzene-1,4-diol. Reaction R09737 (ubiE), as in step 7 of module M00117.
Step 8: 5-Methoxy-2-methyl-3-(all-trans-polyprenyl)benzene-1,4-diol <=> 3-Demethylubiquinol. 5-Methoxy-2-methyl-3-(all-trans-polyprenyl)benzene-1,4-diol + Prephenate + Acceptor <=> 3-Demethylubiquinol + Phenylpyruvate + CO2 + Reduced acceptor (R13441, EC 1.97.1.15). Catalysed by 2-(all-trans-polyprenyl)phenol 6-hydroxylase (prephenate) UbiU: yhbU; 2-(all-trans-polyprenyl)phenol 6-hydroxylase (prephenate) UbiV: yhbV.
Step 9: 3-Demethylubiquinol <=> Ubiquinol. Reaction R12657 (ubiG), as in step 9 of module M00117.

Shikimate pathway, phosphoenolpyruvate + erythrose-4P => chorismate (module M00022, complete in this genome):
Step 1: Phosphoenolpyruvate + D-Erythrose 4-phosphate <=> 2-Dehydro-3-deoxy-D-arabino-heptonate 7-phosphate. Phosphoenolpyruvate + D-Erythrose 4-phosphate + H2O <=> 2-Dehydro-3-deoxy-D-arabino-heptonate 7-phosphate + Orthophosphate (R01826, EC 2.5.1.54). Catalysed by 3-deoxy-7-phosphoheptulonate synthase: aroG (STM14_0884), aroH (STM14_1635), aroF (STM14_3271).
Step 2: 2-Dehydro-3-deoxy-D-arabino-heptonate 7-phosphate <=> 3-Dehydroquinate. 2-Dehydro-3-deoxy-D-arabino-heptonate 7-phosphate <=> 3-Dehydroquinate + Orthophosphate (R03083, EC 4.2.3.4). Catalysed by 3-dehydroquinate synthase: aroB (STM14_4198).
Step 3: 3-Dehydroquinate <=> 3-Dehydroshikimate. 3-Dehydroquinate <=> 3-Dehydroshikimate + H2O (R03084, EC 4.2.1.10). Catalysed by 3-dehydroquinate dehydratase I: aroD (STM14_1649).
Step 4: 3-Dehydroshikimate <=> Shikimate. Shikimate + NADP+ <=> 3-Dehydroshikimate + NADPH + H+ (R02413, EC 1.1.1.25, 1.1.1.282). Catalysed by shikimate dehydrogenase: aroE_2 (STM14_4104), aroE_3 (STM14_4654); quinate/shikimate dehydrogenase: aroE_1 (STM14_1650).
Step 5: Shikimate <=> Shikimate 3-phosphate. ATP + Shikimate <=> ADP + Shikimate 3-phosphate (R02412, EC 2.7.1.71). Catalysed by shikimate kinase: aroL (STM14_0459), aroK (STM14_4199).
Step 6: Shikimate 3-phosphate <=> 5-O-(1-Carboxyvinyl)-3-phosphoshikimate. Phosphoenolpyruvate + Shikimate 3-phosphate <=> Orthophosphate + 5-O-(1-Carboxyvinyl)-3-phosphoshikimate (R03460, EC 2.5.1.19). Catalysed by 3-phosphoshikimate 1-carboxyvinyltransferase: aroA (STM14_1106).
Step 7: 5-O-(1-Carboxyvinyl)-3-phosphoshikimate <=> Chorismate. 5-O-(1-Carboxyvinyl)-3-phosphoshikimate <=> Chorismate + Orthophosphate (R01714, EC 4.2.3.5). Catalysed by chorismate synthase: aroC (STM14_2933).

Tryptophan biosynthesis, chorismate => tryptophan (module M00023, complete in this genome):
Step 1: Chorismate <=> Anthranilate. Chorismate + Ammonia <=> Anthranilate + Pyruvate + H2O (R00985, EC 4.1.3.27). Catalysed by anthranilate synthase component I: trpE (STM14_2086); anthranilate synthase/phosphoribosyltransferase: trpD (STM14_2087). Alternatively: Chorismate + L-Glutamine <=> Anthranilate + Pyruvate + L-Glutamate (R00986, EC 4.1.3.27). Catalysed by anthranilate synthase component I: trpE; anthranilate synthase/phosphoribosyltransferase: trpD.
Step 2: Anthranilate <=> N-(5-Phospho-D-ribosyl)anthranilate. N-(5-Phospho-D-ribosyl)anthranilate + Diphosphate <=> Anthranilate + 5-Phospho-alpha-D-ribose 1-diphosphate (R01073, EC 2.4.2.18). Catalysed by anthranilate synthase/phosphoribosyltransferase: trpD.
Step 3: N-(5-Phospho-D-ribosyl)anthranilate <=> 1-(2-Carboxyphenylamino)-1-deoxy-D-ribulose 5-phosphate (R03509, EC 5.3.1.24). Catalysed by indole-3-glycerol phosphate synthase / phosphoribosylanthranilate isomerase: trpC (STM14_2088).
Step 4: 1-(2-Carboxyphenylamino)-1-deoxy-D-ribulose 5-phosphate <=> Indoleglycerol phosphate. 1-(2-Carboxyphenylamino)-1-deoxy-D-ribulose 5-phosphate <=> Indoleglycerol phosphate + CO2 + H2O (R03508, EC 4.1.1.48). Catalysed by indole-3-glycerol phosphate synthase / phosphoribosylanthranilate isomerase: trpC.
Step 5: Indoleglycerol phosphate <=> L-Tryptophan. L-Serine + Indoleglycerol phosphate <=> L-Tryptophan + D-Glyceraldehyde 3-phosphate + H2O (R02722, EC 4.2.1.20). Catalysed by tryptophan synthase alpha chain: trpA (STM14_2090); tryptophan synthase beta chain: trpB (STM14_2089).

Glyoxylate cycle (module M00012, complete in this genome):
Step 1: Acetyl-CoA + Oxaloacetate <=> Citrate. Citrate + CoA <=> Acetyl-CoA + H2O + Oxaloacetate (R00351, EC 2.3.3.1, 2.3.3.5). Catalysed by citrate synthase: gltA (STM14_0849); 2-methylcitrate synthase: prpC (STM14_0432).
Step 2: Citrate <=> cis-Aconitate. Citrate <=> cis-Aconitate + H2O (R01325, EC 4.2.1.3). Catalysed by aconitate hydratase: acnA (STM14_2070); aconitate hydratase 2 / 2-methylisocitrate dehydratase: acnB (STM14_0190).
Step 3: cis-Aconitate <=> Isocitrate. Isocitrate <=> cis-Aconitate + H2O (R01900, EC 4.2.1.3). Catalysed by aconitate hydratase: acnA; aconitate hydratase 2 / 2-methylisocitrate dehydratase: acnB.
Step 4: Isocitrate <=> Glyoxylate. Isocitrate <=> Succinate + Glyoxylate (R00479, EC 4.1.3.1). Catalysed by isocitrate/methylisocitrate lyase: aceA (STM14_5030).
Step 5: Acetyl-CoA + Glyoxylate <=> (S)-Malate. (S)-Malate + CoA <=> Acetyl-CoA + H2O + Glyoxylate (R00472, EC 2.3.3.9). Catalysed by malate synthase: aceB (STM14_5029).
Step 6: (S)-Malate <=> Oxaloacetate. (S)-Malate + NAD+ <=> Oxaloacetate + NADH + H+ (R00342, EC 1.1.1.37). Catalysed by malate dehydrogenase: mdh (STM14_4052).

Threonine biosynthesis, aspartate => homoserine => threonine (module M00018, complete in this genome):
Step 1: L-Aspartate <=> 4-Phospho-L-aspartate. ATP + L-Aspartate <=> ADP + 4-Phospho-L-aspartate (R00480, EC 2.7.2.4). Catalysed by aspartate kinase: lysC (STM14_5074); bifunctional aspartokinase / homoserine dehydrogenase 1: thrA (STM14_0002); bifunctional aspartokinase / homoserine dehydrogenase 2: metL (STM14_4929).
Step 2: 4-Phospho-L-aspartate <=> L-Aspartate 4-semialdehyde. L-Aspartate 4-semialdehyde + Orthophosphate + NADP+ <=> 4-Phospho-L-aspartate + NADPH + H+ (R02291, EC 1.2.1.11). Catalysed by aspartate-semialdehyde dehydrogenase: asd (STM14_4260).
Step 3: L-Aspartate 4-semialdehyde <=> L-Homoserine. L-Homoserine + NAD+ <=> L-Aspartate 4-semialdehyde + NADH + H+ (R01773, EC 1.1.1.3). Catalysed by bifunctional aspartokinase / homoserine dehydrogenase 1: thrA; bifunctional aspartokinase / homoserine dehydrogenase 2: metL. Alternatively: L-Homoserine + NADP+ <=> L-Aspartate 4-semialdehyde + NADPH + H+ (R01775, EC 1.1.1.3). Catalysed by bifunctional aspartokinase / homoserine dehydrogenase 1: thrA; bifunctional aspartokinase / homoserine dehydrogenase 2: metL.
Step 4: L-Homoserine <=> O-Phospho-L-homoserine. ATP + L-Homoserine <=> ADP + O-Phospho-L-homoserine (R01771, EC 2.7.1.39). Catalysed by homoserine kinase: thrB (STM14_0003).
